One subsystem of P. pastoris model iMT1026 v3 (Ampholyt/ppa-yli-comparison), a genome-scale metabolic model of Komagataella phaffii GS115: 8 reactions and 13 genes.

reaction | equation | compartment | EC | gene rule | PMID
superoxide dismutase | 2 H+ + 2 Superoxide anion → Oxygen + H2O2 | cytosol | 1.15.1.1 | PAS_chr4_0786 or PAS_chr1-1_0275 | -
superoxide dismutase | 2 H+ + 2 Superoxide anion → H2O2 + Oxygen | mitochondria | 1.15.1.1 | PAS_chr2-1_0230 or PAS_chr1-4_0071 or PAS_chr4_0788 or PAS_chr1-1_0275 | -
catalase | 2 H2O2 → Oxygen + 2 H2O | peroxisome | 1.11.1.6 | PAS_chr2-2_0131 | -
Alcohol oxidase | Oxygen + Methanol → H2O2 + Formaldehyde | peroxisome | 1.1.3.13 | PAS_chr4_0821 or PAS_chr4_0152 | -
Dihydroxyacetone synthase | Formaldehyde + D-Xylulose 5-phosphate → Glyceraldehyde 3-phosphate + Dihydroxyacetone | peroxisome | 2.2.1.3 | PAS_chr3_0832 or PAS_chr3_0834 | -
formaldehyde dehydrogenase | NAD+ + S-(Hydroxymethyl)glutathione → H+ + NADH + S-Formylglutathione | cytosol | 1.1.1.284 | PAS_chr3_1028 | -
S-Formylglutathione hydralase | H2O + S-Formylglutathione ⇌ H+ + Reduced glutathione + Formate | cytosol | 3.1.2.12 | PAS_chr3_0867 | -
formaldehyde glutathione ligase (spontaneous) | Reduced glutathione + Formaldehyde → S-(Hydroxymethyl)glutathione | cytosol | 4.4.1.22 | PAS_chr2-1_0313 | -

Genes: PAS_chr3_1028, PAS_chr2-1_0313, PAS_chr4_0786, PAS_chr1-1_0275, PAS_chr2-1_0230, PAS_chr1-4_0071, PAS_chr4_0788, PAS_chr2-2_0131, PAS_chr3_0867, PAS_chr4_0821, PAS_chr4_0152, PAS_chr3_0832, PAS_chr3_0834

Subsystem: Methanol metabolism